One carbon pool by folate in Desulforamulus reducens MI-1
Subsystem of KBase model GCF_000016165.1, a genome-scale metabolic model of Desulforamulus reducens MI-1. It holds 8 reactions and 6 genes.
The model file names no subsystems; reactions are grouped by the subsystem or pathway that their identifiers have in BiGG, VMH, KEGG or MetaCyc, so a group may be only a fragment of its pathway.

- NADP + 5-Methyltetrahydrofolate <-> NADPH + H+ + 5-10-Methylenetetrahydrofolate in the cytosol. 5-methyltetrahydrofolate:NADP+ oxidoreductase (EC 1.5.1.20), encoded by DRED_RS09370 and DRED_RS11715.
- NADP + 5-10-Methylenetetrahydrofolate <-> NADPH + 5-10-Methenyltetrahydrofolate in the cytosol. 5,10-methylenetetrahydrofolate:NADP+ oxidoreductase (EC 1.5.1.5), encoded by DRED_RS05795.
- H2O + 5-10-Methenyltetrahydrofolate <-> H+ + 10-Formyltetrahydrofolate in the cytosol. 5,10-Methenyltetrahydrofolate 5-hydrolase(decyclizing) (EC 3.5.4.9), encoded by DRED_RS00695 or DRED_RS05795.
- ATP + Formate + Tetrahydrofolate <-> ADP + Phosphate + 10-Formyltetrahydrofolate in the cytosol. Formate:tetrahydrofolate ligase (ADP-forming) (EC 6.3.4.3), encoded by DRED_RS00695.
- NH3 + 5-10-Methenyltetrahydrofolate -> 2 H+ + 5-Formiminotetrahydrofolate in the cytosol. 5-Formiminotetrahydrofolate ammonia-lyase (cyclizing) (EC 4.3.1.4), encoded by DRED_RS05800.
- NAD + 5-Methyltetrahydrofolate <-> NADH + H+ + 5-10-Methylenetetrahydrofolate in the cytosol. 5-methyltetrahydrofolate:NAD+ oxidoreductase (EC 1.5.1.20), encoded by DRED_RS09370 and DRED_RS11715.
- ATP + 5-Formyltetrahydrofolate -> ADP + Phosphate + 5-10-Methenyltetrahydrofolate in the cytosol. 5-Formyltetrahydrofolate cyclo-ligase (ADP-forming) (EC 6.3.3.2), encoded by DRED_RS15350.
- NADPH + H+ + Dihydrofolate -> NADP + Tetrahydrofolate in the cytosol. 5,6,7,8-Tetrahydrofolate:NADP+ oxidoreductase (EC 1.5.1.3), no gene assigned.

Genes: DRED_RS09370, DRED_RS11715, DRED_RS05795, DRED_RS00695, DRED_RS05800, DRED_RS15350